A KEGG organism pathway
Organism: Polaribacter cellanae (Prokaryotes > Bacteria > Bacteroidota > Polaribacter)
Projected from a reference pathway through KEGG orthologs, so not all of it need apply to this organism.
Only part of this genome's gene assignments is listed here.

## Reaction sequence 1
(1) Pyruvate => (S)-2-Acetolactate. (S)-2-Acetolactate + CO2 <=> 2 Pyruvate (R00226, EC 2.2.1.6). Catalysed by acetolactate synthase I/II/III large subunit: ilvB (J3359_12605); acetolactate synthase I/III small subunit: ilvN (J3359_12610).
(2) (S)-2-Acetolactate <=> 3-Hydroxy-3-methyl-2-oxobutanoic acid (R05071, EC 1.1.1.86). Catalysed by ketol-acid reductoisomerase: ilvC (J3359_12615).
(3) 3-Hydroxy-3-methyl-2-oxobutanoic acid => (R)-2,3-Dihydroxy-3-methylbutanoate. (R)-2,3-Dihydroxy-3-methylbutanoate + NADP+ <=> 3-Hydroxy-3-methyl-2-oxobutanoic acid + NADPH + H+ (R04440, EC 1.1.1.86). Catalysed by ketol-acid reductoisomerase: ilvC.
* Alternative to steps 2-3: (S)-2-Acetolactate => (R)-2,3-Dihydroxy-3-methylbutanoate. (R)-2,3-Dihydroxy-3-methylbutanoate + NADP+ <=> (S)-2-Acetolactate + NADPH + H+ (R04439, EC 1.1.1.86). Catalysed by ketol-acid reductoisomerase: ilvC.
(4) (R)-2,3-Dihydroxy-3-methylbutanoate => 3-Methyl-2-oxobutanoic acid. (R)-2,3-Dihydroxy-3-methylbutanoate <=> 3-Methyl-2-oxobutanoic acid + H2O (R04441, EC 4.2.1.9). Catalysed by dihydroxy-acid dehydratase: ilvD (J3359_12600).
(5) 3-Methyl-2-oxobutanoic acid <=> L-Valine. L-Valine + 2-Oxoglutarate <=> 3-Methyl-2-oxobutanoic acid + L-Glutamate (R01214, EC 2.6.1.42). Catalysed by branched-chain amino acid aminotransferase: J3359_00845, J3359_14680.
(6) New starting compound: 2-Oxobutanoate => (S)-2-Aceto-2-hydroxybutanoate. Pyruvate + 2-Oxobutanoate <=> (S)-2-Aceto-2-hydroxybutanoate + CO2 (R08648, EC 2.2.1.6). Catalysed by acetolactate synthase I/II/III large subunit: ilvB; acetolactate synthase I/III small subunit: ilvN.
(7) (S)-2-Aceto-2-hydroxybutanoate <=> (R)-3-Hydroxy-3-methyl-2-oxopentanoate (R05069, EC 1.1.1.86). Catalysed by ketol-acid reductoisomerase: ilvC.
(8) (R)-3-Hydroxy-3-methyl-2-oxopentanoate => (R)-2,3-Dihydroxy-3-methylpentanoate. (R)-2,3-Dihydroxy-3-methylpentanoate + NADP+ <=> (R)-3-Hydroxy-3-methyl-2-oxopentanoate + NADPH + H+ (R05068, EC 1.1.1.86). Catalysed by ketol-acid reductoisomerase: ilvC.
(9) (R)-2,3-Dihydroxy-3-methylpentanoate => (S)-3-Methyl-2-oxopentanoic acid. (R)-2,3-Dihydroxy-3-methylpentanoate <=> (S)-3-Methyl-2-oxopentanoic acid + H2O (R05070, EC 4.2.1.9). Catalysed by dihydroxy-acid dehydratase: ilvD.
(10) (S)-3-Methyl-2-oxopentanoic acid <=> L-Isoleucine. L-Isoleucine + 2-Oxoglutarate <=> (S)-3-Methyl-2-oxopentanoic acid + L-Glutamate (R02199, EC 2.6.1.42). Catalysed by branched-chain amino acid aminotransferase: J3359_00845, J3359_14680.

## Reaction sequence 2
(1) Oxaloacetate + Acetyl-CoA => Citrate. Citrate + CoA <=> Acetyl-CoA + H2O + Oxaloacetate (R00351, EC 2.3.3.1). Catalysed by citrate synthase: J3359_06630.
(2) Citrate => Isocitrate. Citrate <=> cis-Aconitate + H2O (R01325, EC 4.2.1.3). Catalysed by aconitate hydratase A / 2-methylisocitrate dehydratase: J3359_02660. Then: Isocitrate <=> cis-Aconitate + H2O (R01900, EC 4.2.1.3). Catalysed by aconitate hydratase A / 2-methylisocitrate dehydratase: J3359_02660. Alternatively: Citrate <=> Isocitrate (R01324, EC 4.2.1.3). Catalysed by aconitate hydratase A / 2-methylisocitrate dehydratase: J3359_02660.
(3) Isocitrate => 2-Oxoglutarate. Isocitrate + NADP+ <=> Oxalosuccinate + NADPH + H+ (R01899, EC 1.1.1.42). Catalysed by isocitrate dehydrogenase: J3359_18160. Then: Oxalosuccinate <=> 2-Oxoglutarate + CO2 (R00268, EC 1.1.1.42). Catalysed by isocitrate dehydrogenase: J3359_18160. Alternatively: Isocitrate + NADP+ <=> 2-Oxoglutarate + CO2 + NADPH + H+ (R00267, EC 1.1.1.42). Catalysed by isocitrate dehydrogenase: J3359_18160.

## Reaction sequence 3
(1) Pyruvate => (R)-2-Methylmalate. Acetyl-CoA + Pyruvate + H2O <=> (R)-2-Methylmalate + CoA (R07399, EC 2.3.3.21). Catalysed by (R)-citramalate synthase: J3359_05145.
(2) (R)-2-Methylmalate => 2-Methylmaleate. (R)-2-Methylmalate <=> 2-Methylmaleate + H2O (R03896, EC 4.2.1.35). Catalysed by 3-isopropylmalate/(R)-2-methylmalate dehydratase large subunit: leuC (J3359_05155); 3-isopropylmalate/(R)-2-methylmalate dehydratase small subunit: leuD (J3359_05150).
(3) 2-Methylmaleate => D-erythro-3-Methylmalate. 2-Methylmaleate + H2O <=> D-erythro-3-Methylmalate (R03898, EC 4.2.1.35). Catalysed by 3-isopropylmalate/(R)-2-methylmalate dehydratase large subunit: leuC; 3-isopropylmalate/(R)-2-methylmalate dehydratase small subunit: leuD.
(4) D-erythro-3-Methylmalate => 2-Oxobutanoate. 2-Oxobutanoate + CO2 + NADH + H+ <=> D-erythro-3-Methylmalate + NAD+ (R00994, EC 1.1.1.85). Catalysed by 3-isopropylmalate dehydrogenase: leuB (J3359_05140), leuB (J3359_12595).

## Reaction sequence 4
(1) 3-Methyl-2-oxobutanoic acid + Acetyl-CoA => alpha-Isopropylmalate. alpha-Isopropylmalate + CoA <=> Acetyl-CoA + 3-Methyl-2-oxobutanoic acid + H2O (R01213, EC 2.3.3.13). Catalysed by 2-isopropylmalate synthase: J3359_12580.
(2) alpha-Isopropylmalate => (2R,3S)-3-Isopropylmalate. alpha-Isopropylmalate <=> 2-Isopropylmaleate + H2O (R03968, EC 4.2.1.33). Catalysed by 3-isopropylmalate/(R)-2-methylmalate dehydratase large subunit: leuC; 3-isopropylmalate/(R)-2-methylmalate dehydratase small subunit: leuD. Then: (2R,3S)-3-Isopropylmalate <=> 2-Isopropylmaleate + H2O (R04001, EC 4.2.1.33). Catalysed by 3-isopropylmalate/(R)-2-methylmalate dehydratase large subunit: leuC; 3-isopropylmalate/(R)-2-methylmalate dehydratase small subunit: leuD.
(3) (2R,3S)-3-Isopropylmalate => 4-Methyl-2-oxopentanoate. (2R,3S)-3-Isopropylmalate + NAD+ <=> (2S)-2-Isopropyl-3-oxosuccinate + NADH + H+ (R04426, EC 1.1.1.85). Catalysed by 3-isopropylmalate dehydrogenase: leuB. Then: 4-Methyl-2-oxopentanoate + CO2 <=> (2S)-2-Isopropyl-3-oxosuccinate (R01652). Non-enzymatic.

## Reaction sequence 5 (genes listed for only part of it)
(1) L-Glutamate => N-Acetyl-L-glutamate. Reaction R00259.
(2) N-Acetyl-L-glutamate => N-Acetyl-L-glutamate 5-phosphate. ATP + N-Acetyl-L-glutamate <=> ADP + N-Acetyl-L-glutamate 5-phosphate (R02649, EC 2.7.2.8). Catalysed by acetylglutamate kinase: argB (J3359_04375).
(3) N-Acetyl-L-glutamate 5-phosphate => N-Acetyl-L-glutamate 5-semialdehyde. N-Acetyl-L-glutamate 5-semialdehyde + Orthophosphate + NADP+ <=> N-Acetyl-L-glutamate 5-phosphate + NADPH + H+ (R03443, EC 1.2.1.38). Catalysed by N-acetyl-gamma-glutamyl-phosphate reductase: J3359_04355.
(4) N-Acetyl-L-glutamate 5-semialdehyde => N-Acetylornithine. N-Acetylornithine + 2-Oxoglutarate <=> N-Acetyl-L-glutamate 5-semialdehyde + L-Glutamate (R02283, EC 2.6.1.11). Catalysed by acetylornithine/N-succinyldiaminopimelate aminotransferase: J3359_02635, J3359_04365.
(5) N-Acetylornithine => L-Ornithine. N-Acetylornithine + H2O <=> Acetate + L-Ornithine (R00669, EC 3.5.1.16). Catalysed by acetylornithine deacetylase: J3359_04380.

## Further reactions
* L-Aspartate => 4-Phospho-L-aspartate. ATP + L-Aspartate <=> ADP + 4-Phospho-L-aspartate (R00480, EC 2.7.2.4). Catalysed by aspartate kinase: J3359_07100.
* 4-Phospho-L-aspartate => L-Aspartate 4-semialdehyde. L-Aspartate 4-semialdehyde + Orthophosphate + NADP+ <=> 4-Phospho-L-aspartate + NADPH + H+ (R02291, EC 1.2.1.11). Catalysed by aspartate-semialdehyde dehydrogenase: J3359_08670.
* Links 2-Oxoglutarate + L-Phenylalanine and L-Glutamate + Phenylpyruvate. L-Phenylalanine + 2-Oxoglutarate <=> Phenylpyruvate + L-Glutamate (R00694, EC 2.6.1.1). Catalysed by aspartate aminotransferase: J3359_01045, J3359_15255.
* Links 2-Oxoglutarate + L-Tyrosine and L-Glutamate + 3-(4-Hydroxyphenyl)pyruvate. L-Tyrosine + 2-Oxoglutarate <=> 3-(4-Hydroxyphenyl)pyruvate + L-Glutamate (R00734, EC 2.6.1.1). Catalysed by aspartate aminotransferase: J3359_01045, J3359_15255.
* 2-Oxoglutarate => Succinyl-CoA. 2-Oxoglutarate + CoA + NAD+ <=> Succinyl-CoA + CO2 + NADH + H+ (R08549, EC 1.2.1.105). Catalysed by 2-oxoglutarate dehydrogenase E1 component: J3359_13155; dihydrolipoyl dehydrogenase: lpdA (J3359_04885), lpdA (J3359_14340); 2-oxoglutarate dehydrogenase E2 component (dihydrolipoamide succinyltransferase): J3359_00415, odhB (J3359_13150).
* 2-Oxoadipate => Glutaryl-CoA. 2-Oxoadipate + CoA + NAD+ <=> Glutaryl-CoA + CO2 + NADH + H+ (R01933, EC 1.2.1.-). Catalysed by dihydrolipoyl dehydrogenase: lpdA; 2-oxoglutarate dehydrogenase E2 component (dihydrolipoamide succinyltransferase): J3359_00415, odhB.
* Pyruvate => Acetyl-CoA. Pyruvate + CoA + NAD+ <=> Acetyl-CoA + CO2 + NADH + H+ (R00209, EC 1.2.1.104). Catalysed by pyruvate dehydrogenase E1 component subunit alpha: pdhA (J3359_00430); pyruvate dehydrogenase E1 component subunit beta: J3359_06365; dihydrolipoyl dehydrogenase: lpdA; pyruvate dehydrogenase E2 component (dihydrolipoyllysine-residue acetyltransferase): J3359_00425.
* 3-Methyl-2-oxobutanoic acid => 2-Methylpropanoyl-CoA. 3-Methyl-2-oxobutanoic acid + CoA + NAD+ <=> 2-Methylpropanoyl-CoA + CO2 + NADH + H+ (R01210, EC 1.2.1.25). Catalysed by dihydrolipoyl dehydrogenase: lpdA; 2-oxoisovalerate dehydrogenase E1 component: J3359_02335.
* 2-Oxobutanoate <=> (S)-2-Aminobutanoate. (S)-2-Aminobutanoate + 2-Oxoglutarate <=> 2-Oxobutanoate + L-Glutamate (R10991, EC 2.6.1.42). Catalysed by branched-chain amino acid aminotransferase: J3359_00845, J3359_14680.
* (S)-3-Methyl-2-oxopentanoic acid => (S)-2-Methylbutanoyl-CoA. (S)-3-Methyl-2-oxopentanoic acid + CoA + NAD+ <=> (S)-2-Methylbutanoyl-CoA + CO2 + NADH + H+ (R03171, EC 1.2.1.25). Catalysed by dihydrolipoyl dehydrogenase: lpdA; 2-oxoisovalerate dehydrogenase E1 component: J3359_02335.
* Oxaloacetate <=> L-Aspartate. L-Aspartate + 2-Oxoglutarate <=> Oxaloacetate + L-Glutamate (R00355, EC 2.6.1.1). Catalysed by aspartate aminotransferase: J3359_01045, J3359_15255.
* alpha-Isopropylmalate => (2R,3S)-3-Isopropylmalate. (2R,3S)-3-Isopropylmalate <=> alpha-Isopropylmalate (R10170, EC 4.2.1.33). Catalysed by 3-isopropylmalate/(R)-2-methylmalate dehydratase large subunit: leuC; 3-isopropylmalate/(R)-2-methylmalate dehydratase small subunit: leuD.
* (2R,3S)-3-Isopropylmalate => 4-Methyl-2-oxopentanoate. (2R,3S)-3-Isopropylmalate + NAD+ <=> 4-Methyl-2-oxopentanoate + CO2 + NADH + H+ (R10052, EC 1.1.1.85). Catalysed by 3-isopropylmalate dehydrogenase: leuB.
* 4-Methyl-2-oxopentanoate <=> L-Leucine. L-Leucine + 2-Oxoglutarate <=> 4-Methyl-2-oxopentanoate + L-Glutamate (R01090, EC 2.6.1.42). Catalysed by branched-chain amino acid aminotransferase: J3359_00845, J3359_14680.
* 4-Methyl-2-oxopentanoate => 3-Methylbutanoyl-CoA. 4-Methyl-2-oxopentanoate + CoA + NAD+ <=> 3-Methylbutanoyl-CoA + CO2 + NADH + H+ (R01651, EC 1.2.1.25). Catalysed by dihydrolipoyl dehydrogenase: lpdA; 2-oxoisovalerate dehydrogenase E1 component: J3359_02335.
* 2-(2'-Methylthio)ethylmalic acid <=> 3-(2'-Methylthio)ethylmalic acid (R08620, EC 4.2.1.170). Catalysed by 3-isopropylmalate/(R)-2-methylmalate dehydratase large subunit: leuC.
* Links 2-Oxo-5-methylthiopentanoic acid and Homomethionine. 2-Oxo-5-methylthiopentanoic acid + L-Amino acid <=> Homomethionine + 2-Oxo acid (R08622, EC 2.6.1.-). Catalysed by branched-chain amino acid aminotransferase: J3359_00845, J3359_14680.
* 2-(3'-Methylthio)propylmalic acid <=> 3-(3'-Methylthio)propylmalic acid (R08624, EC 4.2.1.170). Catalysed by 3-isopropylmalate/(R)-2-methylmalate dehydratase large subunit: leuC.
* Links 2-Oxo-6-methylthiohexanoic acid and Dihomomethionine. 2-Oxo-6-methylthiohexanoic acid + L-Amino acid <=> Dihomomethionine + 2-Oxo acid (R08626, EC 2.6.1.-). Catalysed by branched-chain amino acid aminotransferase: J3359_00845, J3359_14680.
* 2-(4'-Methylthio)butylmalic acid <=> 3-(4'-Methylthio)butylmalic acid (R08628, EC 4.2.1.170). Catalysed by 3-isopropylmalate/(R)-2-methylmalate dehydratase large subunit: leuC.
* 2-(5'-Methylthio)pentylmalic acid <=> 3-(5'-Methylthio)pentylmalic acid (R08634, EC 4.2.1.170). Catalysed by 3-isopropylmalate/(R)-2-methylmalate dehydratase large subunit: leuC.
* 2-(6'-Methylthio)hexylmalic acid <=> 3-(6'-Methylthio)hexylmalic acid (R08641, EC 4.2.1.170). Catalysed by 3-isopropylmalate/(R)-2-methylmalate dehydratase large subunit: leuC.
* 2-(7'-Methylthio)heptylmalic acid <=> 3-(7'-Methylthio)heptylmalic acid (R08645, EC 4.2.1.170). Catalysed by 3-isopropylmalate/(R)-2-methylmalate dehydratase large subunit: leuC.

The pathway described above: 2-Oxocarboxylic acid metabolism - Polaribacter cellanae
KEGG pathway pcea01210
Class: Pathway map

2-Oxocarboxylic acids, also called 2-oxo acids and alpha-keto acids, are the most elementary set of metabolites that includes pyruvate (2-oxopropanoate), 2-oxobutanoate, oxaloacetate (2-oxosuccinate) and 2-oxoglutarate. This diagram illustrates the architecture of chain extension and modification reaction modules for 2-oxocarboxylic acids. The chain extension module RM001 is a tricarboxylic pathway where acetyl-CoA derived carbon is used to extend the chain length by one. The chain modification modules RM002 (including RM032) and RM033, together with a reductive amination step (RC00006 or RC00036), generate basic and branched-chain amino acids, respectively. The modification module RM030 is used in the biosynthesis of glucosinolates, a class of plant secondary metabolites, for conversion to oxime followed by addition of thio-glucose moiety. Furthermore, the chain extension from 2-oxoadipate to 2-oxosuberate is followed by coenzyme B biosynthesis in methonogenic archaea.

## Modules complete in this genome
* Valine/isoleucine biosynthesis, pyruvate => valine / 2-oxobutanoate => isoleucine (M00019)
* Citrate cycle, first carbon oxidation, oxaloacetate => 2-oxoglutarate (M00010)
* Citrate cycle, second carbon oxidation, 2-oxoglutarate => oxaloacetate (M00011)
* Isoleucine biosynthesis, pyruvate => 2-oxobutanoate (M00535)
* Leucine biosynthesis, 2-oxoisovalerate => 2-oxoisocaproate (M00432)
* Pyruvate oxidation, pyruvate => acetyl-CoA (M00307)
